One subsystem of SRR9206042.asm1 (Gibbons-Lab/2021_microbiome_course_data), a genome-scale metabolic model of an organism or community that the file does not name: 3 reactions and 5 genes.
The model file names no subsystems; reactions are grouped by the subsystem or pathway that their identifiers have in BiGG, VMH, KEGG or MetaCyc, so a group may be only a fragment of its pathway.

1. 2-oxoglutarate synthase (rev), EC 1.2.7.3
   2-Oxoglutarate + CoA + Oxidized ferredoxin -> H+ + CO2 + Reduced ferredoxin + Succinyl-CoA  (cytosol)
   Genes: k141_42_261 and k141_42_262
   MetaNetX MNXR102196

2. Pyruvate carboxylase, EC 6.4.1.1
   ATP + Bicarbonate + Pyruvate -> ADP + H+ + Oxaloacetate + Phosphate  (cytosol)
   Genes: k141_42_39
   Rhea 20844, 20845; KEGG R00344; MetaNetX MNXR102391

3. Pyruvate dehydrogenase (dihydrolipoamide dehydrogenase) reversible, EC 1.8.1.4
   Dihydrolipoamide + NAD+ -> H+ + Lipoamide + NADH  (cytosol)
   Genes: k141_34_1 or k141_57_171
   Rhea 33059, 33060; KEGG R01698; MetaNetX MNXR100066

Subsystem: TCA cycle